Pyruvate metabolism in Streptococcus pyogenes M1 GAS
Subsystem of 160490.10 (emmamglass/PATHGENN), a genome-scale metabolic model of Streptococcus pyogenes M1 GAS. It holds 10 reactions and 19 genes.
The model file names no subsystems; reactions are grouped by the subsystem or pathway that their identifiers have in BiGG, VMH, KEGG or MetaCyc, so a group may be only a fragment of its pathway.
The model names genes by KEGG entries, such as aua:M673_00865. These are probably homologs, not this organism's own genes.

1. (R)-S-Lactoylglutathione methylglyoxal-lyase (isomerizing) (rxn38132_c), EC 4.4.1.5
   (R)-S-Lactoylglutathione <=> 2-Oxopropanal + GSH  (cytosol)
   Genes: aua:M673_00865 or spy:SPy_0511

2. Glyoxalase Ii (rxn33079_c), EC 3.1.2.6
   H2O + (R)-S-Lactoylglutathione <=> D-Lactate + GSH + H+  (cytosol)
   Genes: ccb:Clocel_2069 or spz:M5005_Spy0533 or phx:KGNDJEFE_00345 or vpn:A21D_03240

3. D-Lactate Dehydrogenase (rxn34235_c), EC 1.1.1.28
   NAD + D-Lactate <=> NADH + Pyruvate + H+  (cytosol)
   Genes: spy:SPy_1170

4. Pyruvate Formate Lyase (rxn34258_c), EC 2.3.1.54
   CoA + Pyruvate <=> Acetyl-CoA + Formate  (cytosol)
   Genes: spy:SPy_2049 or spy:SPy_1849

5. Ppdk (rxn20655_c), EC 2.7.9.1
   ATP + Phosphate + Pyruvate => Phosphoenolpyruvate + PPi + AMP + 2 H+  (cytosol)
   Genes: sda:GGS_1655

6. Phosphoenolpyruvate Carboxylase (rxn32421_c), EC 4.1.1.31
   H2O + CO2 + Phosphoenolpyruvate <=> Phosphate + Oxaloacetate + H+  (cytosol)
   Genes: spz:M5005_Spy0505

7. Oxaloacetate Carboxy-Lyase (Pyruvate-Forming) (rxn00162_c), EC 1.1.1.38, 1.1.1.40, 4.1.1.112
   Oxaloacetate + H+ => CO2 + Pyruvate  (cytosol)
   Genes: spy:SPy_1191 or spy:SPy_1175 or spy:SPy_1174 or aio:EXH44_03520 or mej:Q7A_2131

8. 'malic' enzyme (rxn37872_c), EC 1.1.1.38, 1.1.1.39
   L-Malate + NAD <=> NADH + CO2 + Pyruvate  (cytosol)
   Genes: spy:SPy_1110

9. NTP:pyruvate O2-phosphotransferase (rxn01667_c), EC 2.7.1.40
   NTP + Pyruvate <=> NDP + Phosphoenolpyruvate + H+  (cytosol)
   Genes: spy:SPy_1282

10. Acylphosphatase (rxn34196_c), EC 3.6.1.7
   H2O + Acetylphosphate => Phosphate + Acetate + H+  (cytosol)
   Genes: spy:SPy_0352

Genes: spy:SPy_1191, spy:SPy_1175, spy:SPy_1174, aio:EXH44_03520, mej:Q7A_2131, spy:SPy_2049, spy:SPy_1849, aua:M673_00865, spy:SPy_0511, ccb:Clocel_2069, spz:M5005_Spy0533, phx:KGNDJEFE_00345, vpn:A21D_03240, sda:GGS_1655, spy:SPy_1110, spz:M5005_Spy0505, spy:SPy_1282, spy:SPy_1170, spy:SPy_0352